Cysteine Metabolism in an organism or community that the file does not name
Subsystem of MR1_base (Unsaif/metabolic_modelling_advancements), a genome-scale metabolic model of an organism or community that the file does not name. It holds 13 reactions and 29 genes.
The model file names no subsystems; reactions are grouped by the subsystem or pathway that their identifiers have in BiGG, VMH, KEGG or MetaCyc, so a group may be only a fragment of its pathway.

reaction | equation | compartment | EC | gene rule | PMID
AMPTASECG: Alanyl aminopeptidase (cys-gly) | Cys-Gly + H2O -> L-Cysteine + Glycine | cytosol | 3.4.13.18 | NP_716507.1 or NP_716686.1 or NP_716740.1 or NP_716988.1 or NP_717860.1 or NP_718186.1 | -
CYSDS: Cysteine Desulfhydrase | L-Cysteine + H2O -> Hydrogen sulfide + Ammonium + Pyruvate | cytosol | 4.4.1.8 | NP_717420.1 or NP_717585.1 or NP_717789.1 | -
CYSS: Cysteine synthase | O-Acetyl-L-serine + Hydrogen sulfide -> Acetate + L-Cysteine + H+ | cytosol | 2.5.1.65 | NP_718475.1 or NP_719141.2 | -
CYSDSF: Cysteine desulfurase | L-Cysteine -> L-Alanine + Sulfur | cytosol | - | NP_717860.1 | -
SADT2: Sulfate adenyltransferase | ATP + GTP + H2O + Sulfate -> Adenosine 5'-phosphosulfate + GDP + Phosphate + Diphosphate | cytosol | 2.7.7.4 | NP_715869.1 or (NP_719266.2 and NP_719267.1) | -
ADSK: Adenylyl-sulfate kinase | Adenosine 5'-phosphosulfate + ATP -> ADP + H+ + 3'-Phosphoadenylyl sulfate | cytosol | 2.7.1.25 | NP_718203.1 or NP_719263.1 | -
PAPSR: Phosphoadenylyl-sulfate reductase (thioredoxin) | 3'-Phosphoadenylyl sulfate + Reduced thioredoxin -> 2 H+ + Adenosine 3',5'-bisphosphate + Sulfite + Oxidized thioredoxin | cytosol | 1.8.4.8 | NP_716044.1 or NP_719275.2 or (NP_716044.1 and NP_719275.2) or (NP_716089.1 and NP_719275.2) | -
BPNT: 3',5'-bisphosphate nucleotidase | H2O + Adenosine 3',5'-bisphosphate -> AMP + Phosphate | cytosol | 3.1.3.7 | NP_715833.1 or NP_717266.2 | -
SULR: Sulfite reductase  NADPH2 | 5 H+ + 3 Nicotinamide adenine dinucleotide phosphate - reduced + Sulfite -> 3 H2O + Hydrogen sulfide + 3 Nicotinamide adenine dinucleotide phosphate | cytosol | 1.8.1.2 | NP_717233.1 or (NP_719276.1 and NP_719277.1) | -
PAPSR2: Phosphoadenylyl-sulfate reductase (glutaredoxin) | Glutaredoxin (reduced) + 3'-Phosphoadenylyl sulfate -> Glutaredoxin (oxidized) + 2 H+ + Adenosine 3',5'-bisphosphate + Sulfite | cytosol | 1.8.4.8 | NP_718329.1 or NP_718452.2 or NP_719275.2 or (NP_718329.1 and NP_719275.2) or (NP_718452.2 and NP_719275.2) | -
SERAT: Serine O-acetyltransferase | Acetyl-CoA + L-Serine <-> O-Acetyl-L-serine + Coenzyme A | cytosol | 2.3.1.30 | NP_717858.1 or YP_007001387.1 | -
SLCYSS: O-acetyl-L-serine sulfhydrylase | O-Acetyl-L-serine + Thiosulfate -> Acetate + S-Sulfo-L-cysteine | cytosol | 2.5.1.47 | NP_718780.1 or NP_719141.2 | -
SCYSSL: S-sulfo-L-cysteine sulfite lyase | 2 Reduced glutathione + S-Sulfo-L-cysteine -> L-Cysteine + Oxidized glutathione + H+ + Sulfite | cytosol | - | - | -

Genes: NP_718203.1, NP_719263.1, NP_716507.1, NP_716686.1, NP_716740.1, NP_716988.1, NP_717860.1, NP_718186.1, NP_715833.1, NP_717266.2, NP_717420.1, NP_717585.1, NP_717789.1, NP_718475.1, NP_719141.2, NP_716044.1, NP_719275.2, NP_716089.1, NP_718329.1, NP_718452.2, NP_715869.1, NP_719266.2, NP_719267.1, NP_717858.1, YP_007001387.1, NP_718780.1, NP_717233.1, NP_719276.1, NP_719277.1